One subsystem of EMBL GEMs Tamlana nanhaiensis FHC16, a genome-scale metabolic model of Tamlana nanhaiensis FHC16: 7 reactions and 3 genes.
The model file names no subsystems; reactions are grouped by the subsystem or pathway that their identifiers have in BiGG, VMH, KEGG or MetaCyc, so a group may be only a fragment of its pathway.

1. 4 hydroxyphenylacetate 3 monooxygenase nadh, EC 1.14.14.9
   H+ + NADH + O2 + 4-Hydroxyphenylacetate → H2O + NAD+ + 3-4-Dihydroxyphenylacetate  (cytosol)
   Genes: WP_044626055.1

2. 3 4 dihydroxyphenylacetate 2 3 dioxygenase, EC 1.13.11.15
   O2 + 3-4-Dihydroxyphenylacetate → H+ + 2-Hydroxy-5-carboxymethylmuconate-Semialdehyde  (cytosol)

3. 4 carboxy 2 hydroxymuconate 6 semialdehyde dehydrogenase, EC 1.2.1.60
   H2O + NAD+ + 2-Hydroxy-5-carboxymethylmuconate-Semialdehyde → 2 H+ + NADH + 5-Carboxymethyl-2-hydroxymuconate  (cytosol)
   Genes: WP_044625915.1

4. 5 carboxymethyl 2 hydroxymuconate delta isomerase, EC 5.3.3.10
   5-Carboxymethyl-2-hydroxymuconate → 5-Carboxy-2-oxohept-3-enedioate  (cytosol)

5. 5 carboxy 2 oxohept 3 enedioate decarboxylation
   H+ + 5-Carboxy-2-oxohept-3-enedioate → CO2 + 2-Hydroxyhepta-2-4-dienedioate  (cytosol)
   Genes: WP_044627607.1

6. 2hh24dd hydratase
   H2O + 2-Hydroxyhepta-2-4-dienedioate → 4-Hydroxy-2-ketopimelate  (cytosol)

7. 4h2kpi Lyase, EC 4.1.2.52
   4-Hydroxy-2-ketopimelate → Pyruvate + Succinic semialdehyde  (cytosol)

Subsystem: 4 hydroxyphenylacetate catabolism